Cell wall biosynthesis in Serratia marcescens WW4
Subsystem of AGORA2 Serratia marcescens WW4, a genome-scale metabolic model of Serratia marcescens WW4, version 2.01. It holds 34 reactions and 23 genes.

1. Ethanolamine ammonia-lyase, EC 4.3.1.7
   Ethanolamine → Acetaldehyde + Ammonium  (cytosol)
   Genes: SMWW4_RS17915 or SMWW4_RS17910

2. glucosamine-1-phosphate N-acetyltransferase, EC 2.3.1.157
   Acetyl-CoA + D-Glucosamine 1-phosphate → N-Acetyl-D-glucosamine 1-phosphate + CoA + H+  (cytosol)
   Genes: SMWW4_RS00050 and SMWW4_RS00050

3. glutamine synthetase (uaaAgld), EC 6.3.1.2
   ATP + Ammonium + Undecaprenyl-diphospho-N-acetylmuramoyl-(N-acetylglucosamine)-L-alanyl-D-glutamyl-L-lysyl-D-alanyl-D-alanine → ADP + H+ + phosphate + Undecaprenyl-diphospho-N-acetylmuramoyl-(N-acetylglucosamine)-L-alanyl-D-glutaminyl-L-lysyl-D-alanyl-D-alanine  (cytosol)
   Genes: SMWW4_RS24280

4. Hexadecanoyl(palmitoyl)-glycerol-3-phosphate O-acyltransferase
   Glycerol 3-phosphate + fa6coa,Iso-C16:0 CoA Isohexadecanoyl-CoA ⇌ 1-hexadecanoyl-sn-glycerol 3-phosphate + CoA  (cytosol)
   Genes: SMWW4_RS22375 or (SMWW4_RS09460 and SMWW4_RS21290)

5. phosphoglucosamine mutase, EC 5.4.2.10
   D-Glucosamine 1-phosphate ⇌ D-Glucosamine 6-phosphate  (cytosol)
   Genes: SMWW4_RS02230

6. Stearoyl-glycerol-3-phosphate O-acyltransferase
   Glycerol 3-phosphate + Stearoyl-CoA (n-C18:0CoA) → 1-octadecanoyl-sn-glycerol 3-phosphate + CoA  (cytosol)
   Genes: SMWW4_RS22375 or (SMWW4_RS09460 and SMWW4_RS21290)

7. Tetradecanoyl-CoA(myristoyl)-glycerol-3-phosphate O-acyltransferase
   Glycerol 3-phosphate + Tetradecanoyl-CoA (n-C14:0CoA) ⇌ 1-tetradecanoyl-sn-glycerol 3-phosphate + CoA  (cytosol)
   Genes: SMWW4_RS22375 or (SMWW4_RS21290 and SMWW4_RS09460)

8. dTDP-4-amino-4,6-dideoxy-D-glucose transaminase, EC 2.6.1.59
   dTDP-4-dehydro-6-deoxy-alpha-D-glucose(2-) + L-glutamate → 2-Oxoglutarate + dTDP-4-amino-4,6-dideoxy-D-galactose  (cytosol)
   Genes: SMWW4_RS00880

9. dTDP-4-amino-4,6-dideoxy-D-glucose acetyltransferase, EC 2.3.1.210
   Acetyl-CoA + dTDP-4-amino-4,6-dideoxy-D-galactose → CoA + dTDP-4-acetamido-4,6-dideoxy-D-galactose + H+  (cytosol)
   Genes: SMWW4_RS00875

10. DTDP-4-Dehydrorhamnose 3, 5-Epimerase, EC 5.1.3.13
   dTDP-4-dehydro-6-deoxy-alpha-D-glucose(2-) → dTDP-4-dehydro-6-deoxy-L-mannose(2-)  (cytosol)

11. myristoyl-lipoteichoic acid synthesis (n=24), linked, N-acetylglucosamine substituted, EC 2.7.8.-
   Myristoyllipoteichoic acid (n=24), linked, unsubstituted + 24 UDP-N-acetyl-alpha-D-glucosamine(2-) ⇌ 24 H+ + Myristoyllipoteichoic acid (n=24), linked, N-acetyl-D-glucosamine + 24 UDP  (cytosol)
   Genes: SMWW4_RS00845 or SMWW4_RS14615

12. palmitoyl-lipoteichoic acid synthesis (n=24), linked, N-acetylglucosamine substituted, EC 2.7.8.-
   Palmitoyllipoteichoic acid (n=24), linked, unsubstituted + 24 UDP-N-acetyl-alpha-D-glucosamine(2-) ⇌ 24 H+ + Palmitoyllipoteichoic acid (n=24), linked, N-acetyl-D-glucosamine + 24 UDP  (cytosol)
   Genes: SMWW4_RS14615 or SMWW4_RS00845

13. stearoyl-lipoteichoic acid synthesis (n=24), linked, N-acetylglucosamine substituted, EC 2.7.8.-
   Stearoyllipoteichoic acid (n=24), linked, unsubstituted + 24 UDP-N-acetyl-alpha-D-glucosamine(2-) ⇌ 24 H+ + Stearoyllipoteichoic acid (n=24), linked, N-acetyl-D-glucosamine + 24 UDP  (cytosol)
   Genes: SMWW4_RS00845 or SMWW4_RS14615

14. anteisopentadecanoyl-lipoteichoic acid synthesis (n=24), linked, N-acetylglucosamine substituted, EC 2.7.8.-
   Anteisopentadecanoyllipoteichoic acid (n=24), linked, unsubstituted + 24 UDP-N-acetyl-alpha-D-glucosamine(2-) ⇌ Anteisopentadecanoyllipoteichoic acid (n=24), linked, N-acetyl-D-glucosamine + 24 H+ + 24 UDP  (cytosol)
   Genes: SMWW4_RS00845 or SMWW4_RS14615

15. anteisoheptadecanoyl-lipoteichoic acid synthesis (n=24), linked, N-acetylglucosamine substituted, EC 2.7.8.-
   Anteisoheptadecanoyllipoteichoic acid (n=24), linked, unsubstituted + 24 UDP-N-acetyl-alpha-D-glucosamine(2-) ⇌ Anteisoheptadecanoyllipoteichoic acid (n=24), linked, N-acetyl-D-glucosamine + 24 H+ + 24 UDP  (cytosol)
   Genes: SMWW4_RS14615 or SMWW4_RS00845

16. isotetradecanoyl-lipoteichoic acid synthesis (n=24), linked, N-acetylglucosamine substituted, EC 2.7.8.-
   Isotetradecanoyllipoteichoic acid (n=24), linked, unsubstituted + 24 UDP-N-acetyl-alpha-D-glucosamine(2-) ⇌ 24 H+ + Isotetradecanoyllipoteichoic acid (n=24), linked, N-acetyl-D-glucosamine + 24 UDP  (cytosol)
   Genes: SMWW4_RS14615 or SMWW4_RS00845

17. isopentadecanoyl-lipoteichoic acid synthesis (n=24), linked, N-acetylglucosamine substituted, EC 2.7.8.-
   Isopentadecanoyllipoteichoic acid (n=24), linked, unsubstituted + 24 UDP-N-acetyl-alpha-D-glucosamine(2-) ⇌ 24 H+ + Isopentadecanoyllipoteichoic acid (n=24), linked, N-acetyl-D-glucosamine + 24 UDP  (cytosol)
   Genes: SMWW4_RS14615 or SMWW4_RS00845

18. isohexadecanoyl-lipoteichoic acid synthesis (n=24), linked, N-acetylglucosamine substituted, EC 2.7.8.-
   Isohexadecanoyllipoteichoic acid (n=24), linked, unsubstituted + 24 UDP-N-acetyl-alpha-D-glucosamine(2-) ⇌ 24 H+ + Isohexadecanoyllipoteichoic acid (n=24), linked, N-acetyl-D-glucosamine + 24 UDP  (cytosol)
   Genes: SMWW4_RS14615 or SMWW4_RS00845

19. isoheptadecanoyl-lipoteichoic acid synthesis (n=24), linked, N-acetylglucosamine substituted, EC 2.7.8.-
   Isoheptadecanoyllipoteichoic acid (n=24), linked, unsubstituted + 24 UDP-N-acetyl-alpha-D-glucosamine(2-) ⇌ 24 H+ + Isoheptadecanoyllipoteichoic acid (n=24), linked, N-acetyl-D-glucosamine + 24 UDP  (cytosol)
   Genes: SMWW4_RS00845 or SMWW4_RS14615

20. UDP-N-acetylenolpyruvoylglucosamine reductase, EC 1.1.1.158
   H+ + NADPH + UDP-N-acetyl-3-O-(1-carboxyvinyl)-D-glucosamine → NADP+ + UDP-N-acetylmuramate  (cytosol)
   Genes: SMWW4_RS01375

21. UDP-N-acetylmuramoyl-L-alanine synthetase, EC 6.3.2.8
   L-alanine + ATP + UDP-N-acetylmuramate → ADP + H+ + phosphate + UDP-N-acetylmuramoyl-L-alanine  (cytosol)
   Genes: SMWW4_RS03815

22. UDP-N-acetylmuramoyl-L-alanyl-D-glutamate synthetase, EC 6.3.2.9
   ATP + D-Glutamate + UDP-N-acetylmuramoyl-L-alanine → ADP + H+ + phosphate + UDP-N-acetylmuramoyl-L-alanyl-D-glutamate  (cytosol)
   Genes: SMWW4_RS03800

23. UDP-N-acetylmuramoyl-L-alanyl-D-glutamyl-meso-2,6-diaminopimelate synthetase, EC 6.3.2.13
   meso-2,6-Diaminoheptanedioate + ATP + UDP-N-acetylmuramoyl-L-alanyl-D-glutamate → ADP + H+ + phosphate + UDP-N-acetylmuramoyl-L-alanyl-D-gamma-glutamyl-meso-2,6-diaminopimelate  (cytosol)
   Genes: SMWW4_RS03785

24. UDP-N-acetylmuramoyl-L-alanyl-D-glutamyl-meso-2,6-diaminopimeloyl-D-alanyl-D-alanine synthetase, EC 6.3.2.15
   D-Alanyl-D-alanine + ATP + UDP-N-acetylmuramoyl-L-alanyl-D-gamma-glutamyl-meso-2,6-diaminopimelate → ADP + H+ + phosphate + UDP-N-acetylmuramoyl-L-alanyl-D-glutamyl-meso-2,6-diaminopimeloyl-D-alanyl-D-alanine  (cytosol)

25. phospho-N-acetylmuramoyl-pentapeptide-transferase (meso-2,6-diaminopimelate), EC 2.7.8.13
   Undecaprenyl phosphate + UDP-N-acetylmuramoyl-L-alanyl-D-glutamyl-meso-2,6-diaminopimeloyl-D-alanyl-D-alanine → Undecaprenyl-diphospho-N-acetylmuramoyl-L-alanyl-D-glutamyl-meso-2,6-diaminopimeloyl-D-alanyl-D-alanine + UMP  (cytosol)
   Genes: SMWW4_RS03795

26. UDP-N-acetylglucosamine-N-acetylmuramyl-(pentapeptide)pyrophosphoryl-undecaprenol N-acetylglucosamine transferase, EC 2.4.1.227
   UDP-N-acetyl-alpha-D-glucosamine(2-) + Undecaprenyl-diphospho-N-acetylmuramoyl-L-alanyl-D-glutamyl-meso-2,6-diaminopimeloyl-D-alanyl-D-alanine → H+ + Undecaprenyl-diphospho-N-acetylmuramoyl-(N-acetylglucosamine)-L-ala-D-glu-meso-2,6-diaminopimeloyl-D-ala-D-ala + UDP  (cytosol)
   Genes: SMWW4_RS03810

27. glutamine synthetase (uaagmda), EC 6.3.1.2
   ATP + Ammonium + Undecaprenyl-diphospho-N-acetylmuramoyl-(N-acetylglucosamine)-L-ala-D-glu-meso-2,6-diaminopimeloyl-D-ala-D-ala → ADP + H+ + phosphate + Undecaprenyl-diphospho-N-acetylmuramoyl-(N-acetylglucosamine)-L-alanyl-D-glutaminyl-meso-2,6-diaminopimeloyl-D-alanyl-D-alanine  (cytosol)
   Genes: SMWW4_RS24280

28. Peptidoglycan subunit synthesis
   Peptidoglycan polymer (n-1 subunits) + H+ + Undecaprenyl-diphospho-N-acetylmuramoyl-(N-acetylglucosamine)-L-ala-D-glu-meso-2,6-diaminopimeloyl-D-ala-D-ala → Peptidoglycan polymer (n subunits) + CO2 + Undecaprenyl diphosphate  (cytosol)
   Genes: SMWW4_RS20630 or SMWW4_RS19760 or SMWW4_RS23090

29. undecaprenyl-diphosphatase, EC 3.6.1.27
   H2O + Undecaprenyl diphosphate → H+ + phosphate + Undecaprenyl phosphate  (cytosol)
   Genes: SMWW4_RS21280

30. UDP-N-acetylglucosamine:undecaprenylphosphate N-acetylglucosamine -1-phosphate transferase, EC 2.7.8.33
   UDP-N-acetyl-alpha-D-glucosamine(2-) + Undecaprenyl phosphate → UMP + Undecaprenyl diphospho N-acetyl-glucosamine  (cytosol)
   Genes: SMWW4_RS00845 or SMWW4_RS14615

31. phospho-N-acetylmuramoyl-pentapeptide-transferase (gamma-glutamate), EC 2.7.8.13
   UDP-N-acetylmuramoyl-L-alanyl-gamma-D-glutamyl-L-lysyl-D-alanyl-D-alanine + Undecaprenyl phosphate → Undecaprenyl-diphospho-N-acetylmuramoyl-L-alanyl-gamma-D-glutamyl-L-lysyl-D-alanyl-D-alanine + UMP  (cytosol)
   Genes: SMWW4_RS03795

32. UDP-N-acetylglucosamine-N-acetylmuramyl-(pentapeptide)pyrophosphoryl-undecaprenol N-acetylglucosamine transferase, EC 2.4.1.227
   Undecaprenyl-diphospho-N-acetylmuramoyl-L-alanyl-gamma-D-glutamyl-L-lysyl-D-alanyl-D-alanine + UDP-N-acetyl-alpha-D-glucosamine(2-) → H+ + Undecaprenyl-diphospho-N-acetylmuramoyl-(N-acetylglucosamine)-L-alanyl-gamma-D-glutamyl-L-lysyl-D-alanyl-D-alanine + UDP  (cytosol)
   Genes: SMWW4_RS03810

33. glutamine synthetase (uaaGgla), EC 6.3.1.2
   ATP + Ammonium + Undecaprenyl-diphospho-N-acetylmuramoyl-(N-acetylglucosamine)-L-alanyl-gamma-D-glutamyl-L-lysyl-D-alanyl-D-alanine → ADP + H+ + phosphate + Undecaprenyl-diphospho-N-acetylmuramoyl-(N-acetylglucosamine)-L-alanyl-D-isoglutaminyl-L-lysyl-D-alanyl-D-alanine  (cytosol)
   Genes: SMWW4_RS24280

34. Undecaprenyl diphosphate synthase, EC 2.5.1.31
   Farnesyl diphosphate + 8 Isopentenyl diphosphate → 8 Diphosphate + Undecaprenyl diphosphate  (cytosol)
   Genes: SMWW4_RS19700